Quorum sensing - Francisella tularensis subsp. holarctica FSC200
KEGG pathway fti02024
Organism: Francisella tularensis subsp. holarctica FSC200 (Prokaryotes > Bacteria > other Gammaproteobacteria > Francisella)
Projected from a reference pathway through KEGG orthologs, so not all of it need apply to this organism.
Class: Cellular Processes > Cellular community - prokaryotes

Quorum sensing (QS) is a regulatory system that allows bacteria to share information about cell density and adjust gene expression accordingly. All QS bacteria produce and release chemical signal molecules called autoinducers (AIs) that increase in concentration as a function of cell density. The most commonly studied AIs belong to one of the following three categories: acylated homoserine lactones, also referred to as AI-1, used by Gram-negative bacteria; peptide signals, used by Gram-positive bacteria; and AI-2, used by both Gram-negative and Gram-positive bacteria. QS can be divided into at least 4 steps: production of AIs by the bacterial cell; release of AIs, either actively or passively, into the surrounding environment; recognition of AIs by specific receptors; and leading to changes in gene regulation once they exceed a threshold concentration. The processes controlled by QS include virulence, competence, conjugation, antibiotic production, motility, sporulation, and biofilm formation.

[Interactions and regulation (reference wiring, genes placed by orthology)]
qseC activates FTS_0553 [qseB] by phosphorylation.

[Genes]
hfq (FTS_0889): host factor I for bacteriophage Q beta replication [K03666]
trpE (FTS_1912): anthranilate synthase component I [K01657; EC 4.1.3.27]
pabA (FTS_1233): anthranilate synthase component II [K01658; EC 4.1.3.27]
trpG (FTS_1911): anthranilate synthase component II [K01658; EC 4.1.3.27]
aroG (FTS_1214): phospho-2-dehydro-3-deoxyheptonate aldolase [K01626; EC 2.5.1.54]
qseC (FTS_1721): two-component regulator, sensor histidine kinase [K07645; EC 2.7.13.3]
FTS_0553: two-component response regulator [K07666]
gad (FTS_1815): glutamate decarboxylase [K01580; EC 4.1.1.15]
gabP (FTS_0269): APC family gamma-glutamate:GABA antiporter [K20265]
FTS_1208: amino acid antiporter [K20265]
xasA (FTS_1542): amino acid-polyamine-organocation (APC) superfamily protein [K20265]
fadD (FTS_0585): long chain fatty acid CoA ligase [K01897; EC 6.2.1.3]
caiC (FTS_0691): long chain fatty acid CoA ligase [K01897; EC 6.2.1.3]
fur1 (FTS_1175): Fe2+/Zn2+ uptake regulator protein [K09823]
ribD (FTS_0070): pyrimidine reductase/pyrimidine deaminase [K11752; EC 3.5.4.26, 1.1.1.193]
FTS_0687: outer membrane efflux protein [K18139]
oppD (FTS_1610): peptide/opine/nickel uptake transporter (PepT) family protein [K15583]
yidC (FTS_0174): membrane protein of unknown function [K03217]
secE (FTS_1707): preprotein translocase subunit SecE [K03073]
secG (FTS_1734): preprotein translocase subunit SecG [K03075]
secY (FTS_0253): preprotein translocase subunit SecY [K03076]
yajC (FTS_0837): preprotein translocase family protein [K03210]
secA (FTS_1429): preprotein translocase subunit SecA [K03070; EC 7.4.2.8]
ftsY (FTS_1616): cell division protein, signal recognition particle GTPase [K03110]
secB1 (FTS_0010): preprotein translocase subunit SecB [K03071]
secB2 (FTS_0290): preprotein translocase subunit SecB [K03071]
ffh (FTS_1213): signal recognition particle GTPase [K03106; EC 3.6.5.4]

[Compounds on the reference map, across all species]
Oxygen; Orthophosphate; Sulfate; Succinate semialdehyde; 4-Aminobutanoate; L-Noradrenaline; L-Adrenaline; L-Fucose; N-Butyryl-L-homoserine lactone; N-(3-Oxooctanoyl)homoserine lactone; N-Heptanoylhomoserine lactone; N-(3-Hydroxy-7-cis-tetradecenoyl)homoserine lactone; 2-Heptyl-3-hydroxy-quinolone; AI-2; 3',5'-Cyclic diGMP; CAI-1; N-Acyl-L-homoserine lactone; cis-11-Methyl-2-dodecenoic acid; 2-Heptyl-4(1H)-quinolone; N-(4-Coumaroyl)-L-homoserine lactone; (4S)-4-Hydroxy-5-phosphooxypentane-2,3-dione; N-(3-Hydroxybutanoyl)-L-homoserine lactone; N-Hexanoyl-L-homoserine lactone; N-(3-Oxohexanoyl)-L-homoserine lactone; N-Octanoyl-L-homoserine lactone; N-3-Hydroxyoctanoyl-L-homoserine lactone; N-3-Oxo-dodecanoyl-L-homoserine lactone; cis-2-Dodecenoic acid; AIP-1; CSP; CSP; Blp; SHP2; SHP3; cCF10; iCF10; cAD1; iAD1; ComX pheromone; PhrA pentapeptide; PhrC pentapeptide; PhrE pentapeptide; PhrF pentapeptide; PhrG pentapeptide; PhrH pentapeptide; PhrK pentapeptide; NprX peptide; PapR peptide; AIP-2; AIP-3; AIP-4; AgrD peptide; AgrD1 peptide; GBAP; R-THMF
